A KEGG organism pathway
Organism: Variovorax sp. 38R (Prokaryotes > Bacteria > Betaproteobacteria > Variovorax)
Projected from a reference pathway through KEGG orthologs, so not all of it need apply to this organism.
Only part of this genome's gene assignments is listed here. (part 5 of 5)

## Further reactions
- Nicotinate D-ribonucleotide <=> Nicotinate. Nicotinate D-ribonucleotide + Diphosphate + ADP + Orthophosphate <=> Nicotinate + 5-Phospho-alpha-D-ribose 1-diphosphate + ATP + H2O + H+ (R01724, EC 6.3.4.21). Catalysed by nicotinate phosphoribosyltransferase: pncB (IG196_09900).
- Nicotinate <=> Nicotinamide. Nicotinamide + H2O <=> Nicotinate + Ammonia (R01268, EC 3.5.1.19). Catalysed by nicotinamidase/pyrazinamidase: pncA (IG196_31950).
- Nicotinate D-ribonucleotide <=> Nicotinate D-ribonucleoside. Nicotinate D-ribonucleotide + H2O <=> Nicotinate D-ribonucleoside + Orthophosphate (R03346, EC 3.1.3.5). Catalysed by 5'/3'-nucleotidase: surE.
- dGDP <=> dGTP. dGTP + Pyruvate <=> dGDP + Phosphoenolpyruvate (R01858, EC 2.7.1.40). Catalysed by pyruvate kinase: pyk.
- dGDP <=> dGMP. ATP + dGMP <=> ADP + dGDP (R02090, EC 2.7.4.8). Catalysed by guanylate kinase: gmk.
- Links Enzyme N6-(lipoyl)lysine + 4-Methyl-2-oxopentanoate and [Dihydrolipoyllysine-residue (2-methylpropanoyl)transferase] S-(3-methylbutanoyl)dihydrolipoyllysine. 4-Methyl-2-oxopentanoate + Enzyme N6-(lipoyl)lysine <=> [Dihydrolipoyllysine-residue (2-methylpropanoyl)transferase] S-(3-methylbutanoyl)dihydrolipoyllysine + CO2 (R01702, EC 1.2.4.4). Catalysed by 2-oxoisovalerate dehydrogenase E1 component subunit alpha: IG196_06510.
- L-Alanine <=> D-Alanine (R00401, EC 5.1.1.1). Catalysed by alanine racemase: alr (IG196_00210).
- 2,3-Dihydroxytoluene <=> 2-Hydroxy-6-keto-2,4-heptadienoate. 2,3-Dihydroxytoluene + Oxygen <=> 2-Hydroxy-6-keto-2,4-heptadienoate (R04089, EC 1.13.11.2). Catalysed by catechol 2,3-dioxygenase: IG196_08115.
- Formate <=> CO2. Formate + NAD+ <=> H+ + CO2 + NADH (R00519, EC 1.17.1.9). Catalysed by formate dehydrogenase subunit gamma: IG196_09025.
- 4-Guanidinobutanamide <=> 4-Guanidinobutanoate. 4-Guanidinobutanamide + H2O <=> 4-Guanidinobutanoate + Ammonia (R03180, EC 3.5.1.4). Catalysed by amidase: IG196_02615, IG196_16125.
- Pyridoxal phosphate <=> Pyridoxamine phosphate. Pyridoxamine phosphate + H2O + Oxygen <=> Pyridoxal phosphate + Ammonia + Hydrogen peroxide (R00277, EC 1.4.3.5). Catalysed by pyridoxamine 5'-phosphate oxidase: pdxH.
- D-Gluconic acid <=> 6-Phospho-D-gluconate. ATP + D-Gluconic acid <=> ADP + 6-Phospho-D-gluconate (R01737, EC 2.7.1.12). Catalysed by gluconokinase: IG196_21490.
- O-Phospho-L-serine <=> L-Cysteine. O-Phospho-L-serine + Hydrogen sulfide <=> L-Cysteine + Orthophosphate (R07274, EC 2.5.1.47). Catalysed by cysteine synthase: cysK.
- dTTP <=> dTMP. dTTP + H2O <=> dTMP + Diphosphate (R11323, EC 3.6.1.-). Catalysed by nucleoside triphosphate pyrophosphatase: maf.
- Thymidine <=> dTMP. dTMP + H2O <=> Thymidine + Orthophosphate (R01569, EC 3.1.3.5). Catalysed by 5'/3'-nucleotidase: surE.
- 7,8-Diaminononanoate <=> 8-Amino-7-(carboxyamino)nonanoate. 7,8-Diaminononanoate + CO2 <=> 8-Amino-7-(carboxyamino)nonanoate (R12933, EC 6.3.3.3). Catalysed by dethiobiotin synthetase: bioD.
- 3-Hydroxypimeloyl-CoA <=> 3-Oxopimeloyl-CoA. 3-Hydroxypimeloyl-CoA + NAD+ <=> 3-Oxopimeloyl-CoA + NADH + H+ (R05305, EC 1.1.1.35). Catalysed by 3-hydroxyacyl-CoA dehydrogenase / enoyl-CoA hydratase / 3-hydroxybutyryl-CoA epimerase / enoyl-CoA isomerase: fadB.
- (S)-Allantoin <=> (R)(-)-Allantoin (R03925, EC 5.1.99.3). Catalysed by allantoin racemase: IG196_12350.
- Urea <=> HCO3-. Urea + 2 H2O <=> HCO3- + 2 Ammonia (R13420, EC 3.5.1.5). Catalysed by urease subunit alpha: ureC (IG196_24250).
- HCO3- <=> CO2. HCO3- + H+ <=> CO2 + H2O (R10092, EC 4.2.1.1). Catalysed by carbonic anhydrase: can (IG196_27345).
- Starch <=> Dextrin. Starch <=> Dextrin + Maltose (R02112, EC 3.2.1.1). Catalysed by maltose alpha-D-glucosyltransferase / alpha-amylase: treS (IG196_12145).
- Maltodextrin <=> Maltose. Maltodextrin + H2O <=> Maltose (R11262, EC 3.2.1.1). Catalysed by maltose alpha-D-glucosyltransferase / alpha-amylase: treS.
- Maltose <=> D-Glucose. Maltose + H2O <=> 2 D-Glucose (R00028, EC 3.2.1.20). Catalysed by alpha-glucosidase: IG196_01130, IG196_06590.
- Maltose <=> alpha,alpha-Trehalose (R01557, EC 5.4.99.16). Catalysed by maltose alpha-D-glucosyltransferase / alpha-amylase: treS.
- Maltose <=> D-Glucose. Amylose + n D-Glucose <=> n Maltose (R05196, EC 2.4.1.25). Catalysed by 4-alpha-glucanotransferase: IG196_12165.
- 4a-Hydroxytetrahydrobiopterin <=> Dihydrobiopterin. 4a-Hydroxytetrahydrobiopterin <=> Dihydrobiopterin + H2O (R04734, EC 4.2.1.96). Catalysed by 4a-hydroxytetrahydrobiopterin dehydratase: IG196_22235.
- O-Acetyl-L-serine <=> S-Sulfo-L-cysteine. O-Acetyl-L-serine + Thiosulfate <=> S-Sulfo-L-cysteine + Acetate (R03132, EC 2.5.1.144). Catalysed by S-sulfo-L-cysteine synthase (O-acetyl-L-serine-dependent): cysM (IG196_05445).
- Naringenin <=> Naringenin 7-O-beta-D-glucoside. Naringenin 7-O-beta-D-glucoside + H2O <=> Naringenin + beta-D-Glucose (R13081, EC 3.2.1.21). Catalysed by beta-glucosidase: IG196_06565.
- Tyramine <=> 4-Hydroxyphenylacetaldehyde. Tyramine + H2O + Oxygen <=> 4-Hydroxyphenylacetaldehyde + Ammonia + Hydrogen peroxide (R02382, EC 1.4.3.21). Catalysed by primary-amine oxidase: tynA.
- 1,3-Diaminopropane <=> 3-Aminopropanal. 1,3-Diaminopropane + Oxygen + H2O <=> 3-Aminopropanal + Ammonia + Hydrogen peroxide (R03139, EC 1.4.3.21). Catalysed by primary-amine oxidase: tynA.
- (S)-4-Hydroxymandelonitrile <=> Dhurrin. Dhurrin + H2O <=> (S)-4-Hydroxymandelonitrile + beta-D-Glucose (R10035, EC 3.2.1.21). Catalysed by beta-glucosidase: IG196_06565.
- Reduced FMN <=> FMN. Reduced FMN + NADP+ <=> FMN + NADPH + H+ (R05706, EC 1.5.1.38). Catalysed by FMN reductase: ssuE.
- Reduced FMN <=> Dimethylbenzimidazole. Reduced FMN + Oxygen <=> Dimethylbenzimidazole + D-Erythrose 4-phosphate + H2O (R09083, EC 1.13.11.79). Catalysed by 5,6-dimethylbenzimidazole synthase: bluB (IG196_13430).
- 2-Hydroxyhepta-2,4-dienedioate <=> 2,4-Dihydroxyhept-2-enedioate. 2-Hydroxyhepta-2,4-dienedioate + H2O <=> 2,4-Dihydroxyhept-2-enedioate (R06897, EC 4.2.1.-). Catalysed by 2-oxo-hept-3-ene-1,7-dioate hydratase: hpaH (IG196_00270).
- 2-Oxohept-3-enedioate <=> 2,4-Dihydroxyhept-2-enedioate. 2-Oxohept-3-enedioate + H2O <=> 2,4-Dihydroxyhept-2-enedioate (R04132, EC 4.2.1.-). Catalysed by 2-oxo-hept-3-ene-1,7-dioate hydratase: hpaH.
- S-(Hydroxymethyl)glutathione <=> S-Formylglutathione. S-(Hydroxymethyl)glutathione + NAD+ <=> S-Formylglutathione + NADH + H+ (R06983, EC 1.1.1.284). Catalysed by S-(hydroxymethyl)glutathione dehydrogenase / alcohol dehydrogenase: IG196_25055.
- S-Formylglutathione <=> Formate. S-Formylglutathione + H2O <=> Formate + Glutathione (R00527, EC 3.1.2.12). Catalysed by S-formylglutathione hydrolase: fghA (IG196_09565), fghA (IG196_25050).
- Molybdoenzyme molybdenum cofactor <=> Guanylyl molybdenum cofactor. Molybdoenzyme molybdenum cofactor + GTP <=> Guanylyl molybdenum cofactor + Diphosphate (R11581, EC 2.7.7.77). Catalysed by molybdenum cofactor guanylyltransferase: mobA (IG196_16440).
- Molybdoenzyme molybdenum cofactor <=> Cytidylyl molybdenum cofactor. Molybdoenzyme molybdenum cofactor + CTP <=> Cytidylyl molybdenum cofactor + Diphosphate (R11582, EC 2.7.7.76). Catalysed by molybdenum cofactor cytidylyltransferase: IG196_21515.
- Dopamine <=> 3,4-Dihydroxyphenylacetaldehyde. Dopamine + H2O + Oxygen <=> 3,4-Dihydroxyphenylacetaldehyde + Ammonia + Hydrogen peroxide (R04300, EC 1.4.3.21). Catalysed by primary-amine oxidase: tynA.
- 5-Oxoproline <=> L-Glutamate. ATP + 5-Oxoproline + 2 H2O <=> ADP + Orthophosphate + L-Glutamate (R00251, EC 3.5.2.9). Catalysed by 5-oxoprolinase (ATP-hydrolysing) subunit B: pxpB (IG196_25540).
- Propanoate <=> Propanoyl-CoA. ATP + Propanoate + CoA <=> AMP + Diphosphate + Propanoyl-CoA (R00925, EC 6.2.1.1, 6.2.1.17). Catalysed by acetyl-CoA synthetase: acs; propionyl-CoA synthetase: IG196_17860.
- Agmatine <=> N-Carbamoylputrescine. Agmatine + H2O <=> N-Carbamoylputrescine + Ammonia (R01416, EC 3.5.3.12). Catalysed by agmatine deiminase: IG196_10745, IG196_10750.
- 4-Aminobutyraldehyde <=> 4-Aminobutanoate. 4-Aminobutyraldehyde + NADP+ + H2O <=> 4-Aminobutanoate + NADPH + H+ (R01986, EC 1.2.1.3). Catalysed by aldehyde dehydrogenase (NAD+): IG196_09130, IG196_24635.
- 4-Aminobutyraldehyde <=> 4-Aminobutanoate. 4-Aminobutyraldehyde + NAD+ + H2O <=> 4-Aminobutanoate + NADH + H+ (R02549, EC 1.2.1.3). Catalysed by aldehyde dehydrogenase (NAD+): IG196_09130, IG196_24635.
- N-Methylputrescine <=> 1-Methylpyrrolinium. N-Methylputrescine + Oxygen + H+ <=> 1-Methylpyrrolinium + Hydrogen peroxide + Ammonia (R04027, EC 1.4.3.21). Catalysed by primary-amine oxidase: tynA.
- 5-Hydroxy-N-formylkynurenine <=> 5-Hydroxykynurenine. 5-Hydroxy-N-formylkynurenine + H2O <=> 5-Hydroxykynurenine + Formate (R04911, EC 3.5.1.9). Catalysed by arylformamidase: kynB.
- 3,4-Dihydroxymandelaldehyde <=> 3,4-Dihydroxyphenylethyleneglycol. 3,4-Dihydroxyphenylethyleneglycol + NAD+ <=> 3,4-Dihydroxymandelaldehyde + NADH + H+ (R04880, EC 1.1.1.1). Catalysed by S-(hydroxymethyl)glutathione dehydrogenase / alcohol dehydrogenase: IG196_25055.
- Creatinine <=> Creatine. Creatinine + H2O <=> Creatine (R01884, EC 3.5.2.10). Catalysed by creatinine amidohydrolase: IG196_29845.
- L-Glutamate 5-semialdehyde <=> L-Glutamate. L-Glutamate 5-semialdehyde + NAD+ + H2O <=> L-Glutamate + NADH + H+ (R00245, EC 1.2.1.88). Catalysed by RHH-type transcriptional regulator, proline utilization regulon repressor / proline dehydrogenase / delta 1-pyrroline-5-carboxylate dehydrogenase: putA.
- sn-Glycerol 3-phosphate <=> 1-Acyl-sn-glycerol 3-phosphate. Acyl phosphate + sn-Glycerol 3-phosphate <=> 1-Acyl-sn-glycerol 3-phosphate + Orthophosphate (R12241, EC 2.3.1.275). Catalysed by acyl phosphate:glycerol-3-phosphate acyltransferase: plsY (IG196_21925).
- Acylglycerone phosphate <=> O-Alkylglycerone phosphate. Acylglycerone phosphate + Long-chain alcohol <=> O-Alkylglycerone phosphate + Long-chain acid anion (R04311, EC 2.5.1.26). Catalysed by alkyldihydroxyacetonephosphate synthase: IG196_25195.
- 1-Aminocyclopropane-1-carboxylate <=> 2-Oxobutanoate. 1-Aminocyclopropane-1-carboxylate + H2O <=> 2-Oxobutanoate + Ammonia (R00997, EC 3.5.99.7). Catalysed by 1-aminocyclopropane-1-carboxylate deaminase: IG196_29645.
- Ethanolamine <=> Acetaldehyde. Ethanolamine <=> Acetaldehyde + Ammonia (R00749, EC 4.3.1.7). Catalysed by ethanolamine ammonia-lyase small subunit: eutC (IG196_11570).
- CDP-diacylglycerol <=> Phosphatidylglycerophosphate. CDP-diacylglycerol + sn-Glycerol 3-phosphate <=> CMP + Phosphatidylglycerophosphate (R01801, EC 2.7.8.5). Catalysed by CDP-diacylglycerol---glycerol-3-phosphate 3-phosphatidyltransferase: pgsA (IG196_09970).
- D-Glucose 6-phosphate <=> D-Fructose 6-phosphate (R00771, EC 5.3.1.9). Catalysed by glucose-6-phosphate isomerase: pgi.
- Glutathione <=> Cys-Gly. Glutathione + H2O <=> Cys-Gly + L-Glutamate (R00494, EC 3.4.19.13). Catalysed by gamma-glutamyltranspeptidase / glutathione hydrolase: IG196_20940.
- Glutathione <=> (5-L-Glutamyl)-L-amino acid. Glutathione + L-Amino acid <=> Cys-Gly + (5-L-Glutamyl)-L-amino acid (R01262, EC 2.3.2.2). Catalysed by gamma-glutamyltranspeptidase / glutathione hydrolase: IG196_20940.
- R-S-Glutathione <=> R-S-Cysteinylglycine. R-S-Glutathione + H2O <=> R-S-Cysteinylglycine + L-Glutamate (R03916, EC 2.3.2.2). Catalysed by gamma-glutamyltranspeptidase / glutathione hydrolase: IG196_20940.
- Glutathione disulfide <=> Glutathione. 2 Glutathione + NADP+ <=> Glutathione disulfide + NADPH + H+ (R00115, EC 1.8.1.7). Catalysed by glutathione reductase (NADPH): gorA (IG196_28400).
- Glutathione disulfide <=> Glutathione. Hydrogen peroxide + 2 Glutathione <=> Glutathione disulfide + 2 H2O (R00274, EC 1.11.1.9). Catalysed by glutathione peroxidase: IG196_00195, IG196_30010.
- (R)-Malate <=> Pyruvate. (R)-Malate + NAD+ <=> Pyruvate + CO2 + NADH + H+ (R00215, EC 1.1.1.83). Catalysed by tartrate dehydrogenase/decarboxylase / D-malate dehydrogenase: IG196_06675.
- 4-Hydroxy-2-oxoglutarate <=> Glyoxylate. 4-Hydroxy-2-oxoglutarate <=> Pyruvate + Glyoxylate (R00470, EC 4.1.3.42). Catalysed by 2-dehydro-3-deoxyphosphogluconate aldolase / (4S)-4-hydroxy-2-oxoglutarate aldolase: eda.
- Nitrile <=> Ammonia. Nitrile + 2 H2O <=> Carboxylate + Ammonia (R00540, EC 3.5.5.1). Catalysed by nitrilase: IG196_13365.
- ITP <=> IDP. ATP + IDP <=> ADP + ITP (R00722, EC 2.7.4.6). Catalysed by nucleoside-diphosphate kinase: ndk.
- Ethanol <=> Acetaldehyde. Ethanol + NAD+ <=> Acetaldehyde + NADH + H+ (R00754, EC 1.1.1.1). Catalysed by S-(hydroxymethyl)glutathione dehydrogenase / alcohol dehydrogenase: IG196_25055.
- D-Ribose <=> D-Ribose 5-phosphate. ATP + D-Ribose <=> ADP + D-Ribose 5-phosphate (R01051, EC 2.7.1.15). Catalysed by ribokinase: rbsK (IG196_26450).
- Acyl-[acyl-carrier protein] <=> trans-2,3-Dehydroacyl-[acyl-carrier protein]. Acyl-[acyl-carrier protein] + NADP+ <=> trans-2,3-Dehydroacyl-[acyl-carrier protein] + NADPH + H+ (R01404, EC 1.3.1.10). Catalysed by enoyl-[acyl-carrier protein] reductase I: fabI.
- Cob(I)alamin <=> Cobamide coenzyme. ATP + Cob(I)alamin <=> Triphosphate + Cobamide coenzyme (R01492, EC 2.5.1.17). Catalysed by cob(I)alamin adenosyltransferase: cobO.
- Deoxycytidine <=> dCMP. dCMP + H2O <=> Deoxycytidine + Orthophosphate (R01664, EC 3.1.3.5). Catalysed by 5'/3'-nucleotidase: surE.
- Pyridoxal <=> Pyridoxamine. Pyridoxamine + H2O + Oxygen <=> Pyridoxal + Ammonia + Hydrogen peroxide (R01710, EC 1.4.3.5). Catalysed by pyridoxamine 5'-phosphate oxidase: pdxH.
- Pyridoxal <=> Pyridoxine. Pyridoxine + Oxygen <=> Pyridoxal + Hydrogen peroxide (R01711, EC 1.4.3.5). Catalysed by pyridoxamine 5'-phosphate oxidase: pdxH.
- (R)-S-Lactoylglutathione <=> (R)-Lactate. (R)-S-Lactoylglutathione + H2O <=> Glutathione + (R)-Lactate (R01736, EC 3.1.2.6). Catalysed by hydroxyacylglutathione hydrolase: gloB (IG196_16460).
- 2-Keto-D-gluconic acid <=> D-Gluconic acid. D-Gluconic acid + FAD <=> 2-Keto-D-gluconic acid + FADH2 (R01741, EC 1.1.99.3). Catalysed by gluconate 2-dehydrogenase alpha chain: IG196_08440.
- O-Acetyl-L-homoserine <=> L-Homoserine. Acetyl-CoA + L-Homoserine <=> CoA + O-Acetyl-L-homoserine (R01776, EC 2.3.1.31). Catalysed by homoserine O-acetyltransferase/O-succinyltransferase: IG196_23175.
- Imidazole-4-acetaldehyde <=> Imidazole-4-acetate. Imidazole-4-acetaldehyde + NAD+ + H2O <=> Imidazole-4-acetate + NADH + H+ (R04065, EC 1.2.1.3). Catalysed by aldehyde dehydrogenase (NAD+): IG196_09130, IG196_24635.
- Nicotinamide-beta-riboside <=> Nicotinamide D-ribonucleotide. Nicotinamide D-ribonucleotide + H2O <=> Nicotinamide-beta-riboside + Orthophosphate (R02323, EC 3.1.3.5). Catalysed by 5'/3'-nucleotidase: surE.
- Nicotinamide D-ribonucleotide <=> NAD+. ATP + Nicotinamide D-ribonucleotide <=> Diphosphate + NAD+ (R00137, EC 2.7.7.18). Catalysed by nicotinate-nucleotide adenylyltransferase: nadD.
- 2-Dehydro-3-deoxy-L-rhamnonate <=> 2,4-Diketo-3-deoxy-L-fuconate. 2-Dehydro-3-deoxy-L-rhamnonate + NAD+ <=> 2,4-Diketo-3-deoxy-L-fuconate + NADH + H+ (R11339, EC 1.1.1.401). Catalysed by 2-dehydro-3-deoxy-L-rhamnonate dehydrogenase (NAD+): IG196_21190.
- Deoxyuridine <=> dUMP. dUMP + H2O <=> Deoxyuridine + Orthophosphate (R02102, EC 3.1.3.5). Catalysed by 5'/3'-nucleotidase: surE.
- (R)-S-Lactoylglutathione <=> Methylglyoxal. (R)-S-Lactoylglutathione <=> Glutathione + Methylglyoxal (R02530, EC 4.4.1.5). Catalysed by lactoylglutathione lyase: IG196_09555.
- beta-D-Fructose 6-phosphate <=> alpha-D-Glucose 6-phosphate. alpha-D-Glucose 6-phosphate <=> beta-D-Fructose 6-phosphate (R02740, EC 5.3.1.9). Catalysed by glucose-6-phosphate isomerase: pgi.
- 2-Deoxy-D-ribose 5-phosphate <=> Deoxyribose. 2-Deoxy-D-ribose 5-phosphate + ADP <=> Deoxyribose + ATP (R02750, EC 2.7.1.15). Catalysed by ribokinase: rbsK.
- 3-Oxoacyl-[acyl-carrier protein] <=> (3R)-3-Hydroxyacyl-[acyl-carrier protein]. (3R)-3-Hydroxyacyl-[acyl-carrier protein] + NADP+ <=> 3-Oxoacyl-[acyl-carrier protein] + NADPH + H+ (R02767, EC 1.1.1.100). Catalysed by 3-oxoacyl-[acyl-carrier protein] reductase: fabG.
- (3R)-3-Hydroxyacyl-[acyl-carrier protein] <=> trans-2,3-Dehydroacyl-[acyl-carrier protein]. (3R)-3-Hydroxyacyl-[acyl-carrier protein] <=> trans-2,3-Dehydroacyl-[acyl-carrier protein] + H2O (R10208, EC 4.2.1.59). Catalysed by 3-hydroxyacyl-[acyl-carrier protein] dehydratase / trans-2-decenoyl-[acyl-carrier protein] isomerase: fabA; 3-hydroxyacyl-[acyl-carrier-protein] dehydratase: fabZ.
- UDP-N-acetylmuramoyl-L-alanyl-gamma-D-glutamyl-L-lysine <=> UDPMurNAc(oyl-L-Ala-D-gamma-Glu-L-Lys-D-Ala-D-Ala). ATP + UDP-N-acetylmuramoyl-L-alanyl-gamma-D-glutamyl-L-lysine + D-Alanyl-D-alanine <=> ADP + Orthophosphate + UDPMurNAc(oyl-L-Ala-D-gamma-Glu-L-Lys-D-Ala-D-Ala) (R04573, EC 6.3.2.10). Catalysed by UDP-N-acetylmuramoyl-tripeptide--D-alanyl-D-alanine ligase: murF.
- MurAc(oyl-L-Ala-D-gamma-Glu-L-Lys-D-Ala-D-Ala)-diphospho-undecaprenol <=> Undecaprenyl-diphospho-N-acetylmuramoyl-(N-acetylglucosamine)-L-alanyl-gamma-D-glutamyl-L-lysyl-D-alanyl-D-alanine. MurAc(oyl-L-Ala-D-gamma-Glu-L-Lys-D-Ala-D-Ala)-diphospho-undecaprenol + UDP-N-acetyl-alpha-D-glucosamine <=> Undecaprenyl-diphospho-N-acetylmuramoyl-(N-acetylglucosamine)-L-alanyl-gamma-D-glutamyl-L-lysyl-D-alanyl-D-alanine + UDP (R05662, EC 2.4.1.227). Catalysed by UDP-N-acetylglucosamine--N-acetylmuramyl-(pentapeptide) pyrophosphoryl-undecaprenol N-acetylglucosamine transferase: murG.
- 4-Trimethylammoniobutanal <=> 4-Trimethylammoniobutanoate. 4-Trimethylammoniobutanal + NAD+ + H2O <=> 4-Trimethylammoniobutanoate + NADH + H+ (R03283, EC 1.2.1.3). Catalysed by aldehyde dehydrogenase (NAD+): IG196_09130, IG196_24635.
- 2-Carboxy-2,5-dihydro-5-oxofuran-2-acetate <=> 3-Carboxy-cis,cis-muconate (R03307, EC 5.5.1.2). Catalysed by 3-carboxy-cis,cis-muconate cycloisomerase: pcaB (IG196_11285).
- 3-Carboxy-cis,cis-muconate <=> 3,4-Dihydroxybenzoate. 3,4-Dihydroxybenzoate + Oxygen <=> 3-Carboxy-cis,cis-muconate (R01631, EC 1.13.11.3). Catalysed by protocatechuate 3,4-dioxygenase, alpha subunit: pcaG (IG196_26165).
- 2',3'-Cyclic AMP <=> 3'-AMP. 2',3'-Cyclic AMP + H2O <=> 3'-AMP (R03537, EC 3.1.4.16). Catalysed by 2',3'-cyclic-nucleotide 2'-phosphodiesterase / 3'-nucleotidase: IG196_23405.
- 3'-AMP <=> Adenosine. 3'-AMP + H2O <=> Adenosine + Orthophosphate (R01562, EC 3.1.3.6). Catalysed by 2',3'-cyclic-nucleotide 2'-phosphodiesterase / 3'-nucleotidase: IG196_23405; 5'/3'-nucleotidase: surE.
- 2',3'-Cyclic UMP <=> 3'-UMP. 2',3'-Cyclic UMP + H2O <=> 3'-UMP (R03538, EC 3.1.4.16). Catalysed by 2',3'-cyclic-nucleotide 2'-phosphodiesterase / 3'-nucleotidase: IG196_23405.
- 3'-UMP <=> Uridine. 3'-UMP + H2O <=> Uridine + Orthophosphate (R01877, EC 3.1.3.6). Catalysed by 2',3'-cyclic-nucleotide 2'-phosphodiesterase / 3'-nucleotidase: IG196_23405; 5'/3'-nucleotidase: surE.
- Cyanate <=> Carbamate. Cyanate + H+ + HCO3- <=> CO2 + Carbamate (R03546, EC 4.2.1.104). Catalysed by cyanate lyase: cynS (IG196_05755).
- Carbamate <=> Carbamoyl phosphate. ATP + Carbamate <=> ADP + Carbamoyl phosphate (R01395, EC 6.3.5.5). Catalysed by carbamoyl-phosphate synthase large subunit: carB; carbamoyl-phosphate synthase small subunit: carA.
- L-Selenocysteine <=> L-Alanine + Hydrogen selenide. L-Selenocysteine + Reduced acceptor <=> Hydrogen selenide + L-Alanine + Acceptor (R03599, EC 4.4.1.16). Catalysed by cysteine desulfurase / selenocysteine lyase: sufS (IG196_15690).
- Hydrogen selenide <=> Selenophosphoric acid. ATP + Hydrogen selenide + H2O <=> AMP + Selenophosphoric acid + Orthophosphate (R03595, EC 2.7.9.3). Catalysed by selenide, water dikinase: selD (IG196_23590).
- Aminoacetone <=> Methylglyoxal. Aminoacetone + H2O + Oxygen <=> Methylglyoxal + Ammonia + Hydrogen peroxide (R02529, EC 1.4.3.21). Catalysed by primary-amine oxidase: tynA.
- Glutaminyl-tRNA <=> L-Glutamyl-tRNA(Gln). Glutaminyl-tRNA + L-Glutamate + Orthophosphate + ADP <=> L-Glutamyl-tRNA(Gln) + L-Glutamine + ATP + H2O (R03905, EC 6.3.5.7). Catalysed by aspartyl-tRNA(Asn)/glutamyl-tRNA(Gln) amidotransferase subunit B: gatB (IG196_00445); aspartyl-tRNA(Asn)/glutamyl-tRNA(Gln) amidotransferase subunit C: gatC (IG196_00455).
- 2',3'-Cyclic CMP <=> 3'-CMP. 2',3'-Cyclic CMP + H2O <=> 3'-CMP (R03929, EC 3.1.4.16). Catalysed by 2',3'-cyclic-nucleotide 2'-phosphodiesterase / 3'-nucleotidase: IG196_23405.
- 3'-CMP <=> Cytidine. 3'-CMP + H2O <=> Cytidine + Orthophosphate (R02370, EC 3.1.3.6). Catalysed by 2',3'-cyclic-nucleotide 2'-phosphodiesterase / 3'-nucleotidase: IG196_23405; 5'/3'-nucleotidase: surE.
- 3-Hydroxyisovaleryl-CoA <=> 3-Methylcrotonyl-CoA. 3-Hydroxyisovaleryl-CoA <=> 3-Methylcrotonyl-CoA + H2O (R04137, EC 4.2.1.17). Catalysed by 3-hydroxyacyl-CoA dehydrogenase / enoyl-CoA hydratase / 3-hydroxybutyryl-CoA epimerase / enoyl-CoA isomerase: fadB.
- (2S,3S)-3-Hydroxy-2-methylbutanoyl-CoA <=> 2-Methylacetoacetyl-CoA. (2S,3S)-3-Hydroxy-2-methylbutanoyl-CoA + NAD+ <=> 2-Methylacetoacetyl-CoA + NADH + H+ (R04203, EC 1.1.1.35). Catalysed by 3-hydroxyacyl-CoA dehydrogenase / enoyl-CoA hydratase / 3-hydroxybutyryl-CoA epimerase / enoyl-CoA isomerase: fadB.
- (2S,3S)-3-Hydroxy-2-methylbutanoyl-CoA <=> 2-Methylbut-2-enoyl-CoA. (2S,3S)-3-Hydroxy-2-methylbutanoyl-CoA <=> 2-Methylbut-2-enoyl-CoA + H2O (R04204, EC 4.2.1.17). Catalysed by 3-hydroxyacyl-CoA dehydrogenase / enoyl-CoA hydratase / 3-hydroxybutyryl-CoA epimerase / enoyl-CoA isomerase: fadB.
- 5-Hydroxyindoleacetaldehyde <=> 5-Hydroxyindoleacetate. 5-Hydroxyindoleacetaldehyde + NAD+ + H2O <=> 5-Hydroxyindoleacetate + H+ + NADH (R04903, EC 1.2.1.3). Catalysed by aldehyde dehydrogenase (NAD+): IG196_09130, IG196_24635.
- Selenohomocysteine <=> L-Selenomethionine. Selenohomocysteine + 5-Methyltetrahydropteroyltri-L-glutamate <=> L-Selenomethionine + Tetrahydropteroyltri-L-glutamate (R09365, EC 2.1.1.14). Catalysed by 5-methyltetrahydropteroyltriglutamate--homocysteine methyltransferase: metE.
- 2',3'-Cyclic GMP <=> Guanosine 3'-phosphate. 2',3'-Cyclic GMP + H2O <=> Guanosine 3'-phosphate (R05135, EC 3.1.4.16). Catalysed by 2',3'-cyclic-nucleotide 2'-phosphodiesterase / 3'-nucleotidase: IG196_23405.
- Guanosine 3'-phosphate <=> Guanosine. Guanosine 3'-phosphate + H2O <=> Guanosine + Orthophosphate (R02148, EC 3.1.3.6). Catalysed by 2',3'-cyclic-nucleotide 2'-phosphodiesterase / 3'-nucleotidase: IG196_23405; 5'/3'-nucleotidase: surE.
- trans-3-Chloroacrylic acid <=> trans-3-Chloroallyl aldehyde. trans-3-Chloroallyl aldehyde + H2O <=> trans-3-Chloroacrylic acid + 2 H+ (R05237, EC 1.2.1.3). Catalysed by aldehyde dehydrogenase (NAD+): IG196_09130, IG196_24635.
- trans-3-Chloroallyl aldehyde <=> trans-3-Chloro-2-propene-1-ol. trans-3-Chloro-2-propene-1-ol + NAD+ <=> trans-3-Chloroallyl aldehyde + NADH + H+ (R05233, EC 1.1.1.1). Catalysed by S-(hydroxymethyl)glutathione dehydrogenase / alcohol dehydrogenase: IG196_25055.
- trans-3-Chloro-2-propene-1-ol <=> trans-1,3-Dichloropropene. trans-1,3-Dichloropropene + H2O <=> trans-3-Chloro-2-propene-1-ol + Hydrochloric acid (R05367, EC 3.8.1.5). Catalysed by haloalkane dehalogenase: tadA (IG196_14040).
- cis-3-Chloroacrylic acid <=> cis-3-Chloroallyl aldehyde. cis-3-Chloroallyl aldehyde + H2O <=> cis-3-Chloroacrylic acid + 2 H+ (R05238, EC 1.2.1.3). Catalysed by aldehyde dehydrogenase (NAD+): IG196_09130, IG196_24635.
- cis-3-Chloroallyl aldehyde <=> cis-3-Chloro-2-propene-1-ol. cis-3-Chloro-2-propene-1-ol + NAD+ <=> cis-3-Chloroallyl aldehyde + NADH + H+ (R05234, EC 1.1.1.1). Catalysed by S-(hydroxymethyl)glutathione dehydrogenase / alcohol dehydrogenase: IG196_25055.
- cis-3-Chloro-2-propene-1-ol <=> cis-1,3-Dichloropropene. cis-1,3-Dichloropropene + H2O <=> cis-3-Chloro-2-propene-1-ol + Hydrochloric acid (R05368, EC 3.8.1.5). Catalysed by haloalkane dehalogenase: tadA.
- Chloroacetic acid <=> Chloroacetaldehyde. Chloroacetaldehyde + NAD+ + H2O <=> Chloroacetic acid + NADH + H+ (R05286, EC 1.2.1.3). Catalysed by aldehyde dehydrogenase (NAD+): IG196_09130, IG196_24635.
- 2-Chloroethanol <=> 1,2-Dichloroethane. 1,2-Dichloroethane + H2O <=> 2-Chloroethanol + Hydrochloric acid (R05284, EC 3.8.1.5). Catalysed by haloalkane dehalogenase: tadA.
- cis-2-Chloro-4-carboxymethylenebut-2-en-1,4-olide <=> 2-Chloromaleylacetate. cis-2-Chloro-4-carboxymethylenebut-2-en-1,4-olide + H2O <=> 2-Chloromaleylacetate (R05511, EC 3.1.1.45). Catalysed by carboxymethylenebutenolidase: IG196_09500.
- 4-Chlorocatechol <=> 5-Chloro-2-hydroxymuconic semialdehyde. 4-Chlorocatechol + Oxygen <=> 5-Chloro-2-hydroxymuconic semialdehyde (R05406, EC 1.13.11.2). Catalysed by catechol 2,3-dioxygenase: IG196_08115.
- Atrazine <=> Hydroxyatrazine. Atrazine + H2O <=> Hydroxyatrazine + Hydrochloric acid (R05558, EC 3.8.1.8). Catalysed by atrazine chlorohydrolase: IG196_28910.
- Hydroxyatrazine <=> N-Isopropylammelide. Hydroxyatrazine + H2O <=> N-Isopropylammelide + Ethylamine (R05559, EC 3.5.4.43). Catalysed by hydroxydechloroatrazine ethylaminohydrolase: IG196_28870.
- D-Galactarate <=> 5-Dehydro-4-deoxy-D-glucarate. D-Galactarate <=> 5-Dehydro-4-deoxy-D-glucarate + H2O (R05608, EC 4.2.1.42). Catalysed by galactarate dehydratase: garD (IG196_09665).
- L-Allothreonine <=> Glycine. L-Allothreonine <=> Glycine + Acetaldehyde (R06171, EC 4.1.2.48). Catalysed by threonine aldolase: ltaE.
- (R,R)-Tartaric acid <=> 2-Hydroxy-3-oxosuccinate. (R,R)-Tartaric acid + NAD+ <=> 2-Hydroxy-3-oxosuccinate + NADH + H+ (R06180, EC 1.1.1.93). Catalysed by tartrate dehydrogenase/decarboxylase / D-malate dehydrogenase: IG196_06675.
- 4-Fluoromuconolactone <=> 2-Maleylacetate. 4-Fluoromuconolactone + H2O <=> 2-Maleylacetate + Hydrofluoric acid (R08121, EC 3.1.1.45). Catalysed by carboxymethylenebutenolidase: IG196_09500.
- Linamarin <=> Acetone cyanohydrin. Linamarin + H2O <=> Acetone cyanohydrin + beta-D-Glucose (R10040, EC 3.2.1.21). Catalysed by beta-glucosidase: IG196_06565.
- gamma-L-Glutamyl-L-2-aminobutyrate <=> Ophthalmate. ATP + gamma-L-Glutamyl-L-2-aminobutyrate + Glycine <=> ADP + Orthophosphate + Ophthalmate (R10994, EC 6.3.2.3). Catalysed by glutathione synthase: gshB.
- H. pylori KDO2-lipid IVA <=> Stearoyl-KDO2-lipid IVA. Octadecanoyl-[acyl-carrier protein] + H. pylori KDO2-lipid IVA <=> Stearoyl-KDO2-lipid IVA + Acyl-carrier protein (R12193, EC 2.3.1.-). Catalysed by Kdo2-lipid IVA lauroyltransferase/acyltransferase: IG196_04055.
- Acyl-[acyl-carrier protein] <=> Acyl phosphate. Acyl-[acyl-carrier protein] + Orthophosphate <=> Acyl phosphate + Acyl-carrier protein (R12240, EC 2.3.1.274). Catalysed by phosphate acyltransferase: plsX (IG196_06110).
- Daidzin <=> Daidzein. Daidzin + H2O <=> Daidzein + beta-D-Glucose (R13051, EC 3.2.1.21). Catalysed by beta-glucosidase: IG196_06565.
- Acyl-[acyl-carrier protein] + Malonyl-[acyl-carrier protein] <=> 3-Oxoacyl-[acyl-carrier protein] + CO2 + Acyl-carrier protein (R02768, EC 2.3.1.179, 2.3.1.41). Catalysed by 3-oxoacyl-[acyl-carrier-protein] synthase I: fabB; 3-oxoacyl-[acyl-carrier-protein] synthase II: fabF.
- 1,3,4,6-Tetrachloro-1,4-cyclohexadiene + H2O <=> 2,4,5-Trichloro-2,5-cyclohexadiene-1-ol + Hydrochloric acid (R05369, EC 3.8.1.5). Catalysed by haloalkane dehalogenase: tadA.
- 2,4,5-Trichloro-2,5-cyclohexadiene-1-ol + H2O <=> 2,5-Dichloro-2,5-cyclohexadiene-1,4-diol + Hydrochloric acid (R05370, EC 3.8.1.5). Catalysed by haloalkane dehalogenase: tadA.

## Other genes on the map
- ccoN (IG196_24505): cytochrome c oxidase cbb3-type subunit I [K00404; EC 7.1.1.9]
- ccoO (IG196_24500): cytochrome c oxidase cbb3-type subunit II [K00405]
- ccoP (IG196_24490): cytochrome c oxidase cbb3-type subunit III [K00406]
- petA (IG196_04490): ubiquinol-cytochrome c reductase iron-sulfur subunit [K00411; EC 7.1.1.8]
- cydX (IG196_11085): cytochrome bd-I ubiquinol oxidase subunit X [K00424; EC 7.1.1.7]
- atpB (IG196_27905): F-type H+-transporting ATPase subunit a [K02108]
- atpE (IG196_00875): F-type H+-transporting ATPase subunit c [K02110]
- atpE (IG196_27900): F-type H+-transporting ATPase subunit c [K02110]
- atpD (IG196_27875): F-type H+/Na+-transporting ATPase subunit beta [K02112; EC 7.1.2.2, 7.2.2.1]
- atpG (IG196_27880): F-type H+-transporting ATPase subunit gamma [K02115]
- ctaD (IG196_25660): cytochrome c oxidase subunit I [K02274; EC 7.1.1.9]
- ctaD (IG196_29825): cytochrome c oxidase subunit I [K02274; EC 7.1.1.9]
- IG196_29815: heme-copper oxidase subunit III family protein [K02276; EC 7.1.1.9]
- IG196_29810: cytochrome C oxidase subunit IV family protein [K02277; EC 7.1.1.9]
- cyoC (IG196_23515): cytochrome o ubiquinol oxidase subunit III [K02299]
- cyoD (IG196_23520): cytochrome o ubiquinol oxidase subunit IV [K02300]
- IG196_30815: transglycosylase domain-containing protein [K03814; EC 2.4.99.28]
- pbpC (IG196_05835): penicillin-binding protein 1C [K05367; EC 2.4.99.28]
- pbpC (IG196_30505): penicillin-binding protein 1C [K05367; EC 2.4.99.28]
- mrdA (IG196_00475): penicillin-binding protein 2 [K05515; EC 3.4.16.4]
- mrdA (IG196_08755): penicillin-binding protein 2 [K05515; EC 3.4.16.4]
- IG196_19745: c-type cytochrome [K08738]

The pathway described above: Metabolic pathways - Variovorax sp. 38R
KEGG pathway vav01100

## Modules complete in this genome
- Valine/isoleucine biosynthesis, pyruvate => valine / 2-oxobutanoate => isoleucine (M00019)
- Cysteine biosynthesis, serine => cysteine (M00021)
- Shikimate pathway, phosphoenolpyruvate + erythrose-4P => chorismate (M00022)
- Tryptophan biosynthesis, chorismate => tryptophan (M00023)
- Phenylalanine biosynthesis, chorismate => phenylpyruvate => phenylalanine (M00024)
- Tyrosine biosynthesis, chorismate => HPP => tyrosine (M00025)
- Riboflavin biosynthesis, plants and bacteria, GTP => riboflavin/FMN/FAD (M00125)
- C10-C20 isoprenoid biosynthesis, bacteria (M00364)
- Histidine biosynthesis, PRPP => histidine (M00026)
- Ornithine biosynthesis, glutamate => ornithine (M00028)
- Pyrimidine degradation, uracil => beta-alanine, thymine => 3-aminoisobutanoate (M00046)
- De novo purine biosynthesis, PRPP + glutamine => IMP (M00048)
- Adenine ribonucleotide biosynthesis, IMP => ADP,ATP (M00049)
- Cytochrome c oxidase, cbb3-type (M00156)
- Deoxyribonucleotide biosynthesis, ADP/GDP/CDP/UDP => dATP/dGTP/dCTP/dUTP (M00053)
- Leucine degradation, leucine => acetoacetate + acetyl-CoA (M00036)
- beta-Oxidation, acyl-CoA synthesis (M00086)
- CMP-KDO biosynthesis, ribulose-5P => CMP-KDO (M00063)
- Histidine degradation, histidine => N-formiminoglutamate => glutamate (M00045)
- NADH:quinone oxidoreductase, prokaryotes (M00144)
- Succinate dehydrogenase, prokaryotes (M00149)
- Citrate cycle, first carbon oxidation, oxaloacetate => 2-oxoglutarate (M00010)
- Citrate cycle, second carbon oxidation, 2-oxoglutarate => oxaloacetate (M00011)
- Glyoxylate cycle (M00012)
- Glycolysis, core module involving three-carbon compounds (M00002)
- Gluconeogenesis, oxaloacetate => fructose-6P (M00003)
- Pentose phosphate pathway, oxidative phase, glucose-6P => ribulose-5P (M00006)
- Glycolysis (Embden-Meyerhof pathway), glucose => pyruvate (M00001)
- NAD biosynthesis, aspartate => quinolinate => NAD (M00115)
- Pantothenate biosynthesis, valine/L-aspartate => pantothenate (M00119)
- Pentose phosphate pathway, non-oxidative phase, fructose-6P => ribose-5P (M00007)
- Entner-Doudoroff pathway, glucose-6P => glyceraldehyde-3P + pyruvate (M00008)
- Lysine biosynthesis, succinyl-DAP pathway, aspartate => lysine (M00016)
- Coenzyme A biosynthesis, pantothenate => CoA (M00120)
- Heme biosynthesis, plants and bacteria, glutamate => heme (M00121)
- Cobalamin biosynthesis, cobyrinate a,c-diamide => cobalamin (M00122)
- Biotin biosynthesis, pimeloyl-ACP/CoA => biotin (M00123)
- C5 isoprenoid biosynthesis, non-mevalonate pathway (M00096)
- Cytochrome bc1 complex respiratory unit (M00151)
- Cytochrome c oxidase, prokaryotes (M00155)
- UDP-Glc biosynthesis, Glc => UDP-Glc (M00549)
- Glycine cleavage system (M00621)
- Cytochrome o ubiquinol oxidase (M00417)
- Assimilatory nitrate reduction, nitrate => ammonia (M00531)
- Sulfur oxidation, SOX system, thiosulfate => sulfate (M00595)
- Trehalose biosynthesis, D-glucose-1P => trehalose (M00565)
- Isoleucine biosynthesis, threonine => 2-oxobutanoate => isoleucine (M00570)
- Pimeloyl-ACP biosynthesis, BioC-BioH pathway, malonyl-ACP => pimeloyl-ACP (M00572)
- F-type ATPase, prokaryotes and chloroplasts (M00157)
- Leucine biosynthesis, 2-oxoisovalerate => 2-oxoisocaproate (M00432)
- Fatty acid biosynthesis, elongation (M00083)
- Pyruvate oxidation, pyruvate => acetyl-CoA (M00307)
- beta-Oxidation (M00087)
- Phosphatidylethanolamine (PE) biosynthesis, PA => PS => PE (M00093)
- Arginine biosynthesis, ornithine => arginine (M00844)
- dTDP-L-Rha biosynthesis, Glc-1P => dTDP-L-Rha (M00793)
- Glycogen biosynthesis, glucose-1P => glycogen/starch (M00854)
- Lipoic acid biosynthesis, plants and bacteria, octanoyl-ACP => dihydrolipoyl-E2/H (M00881)
- Pyrimidine deoxyribonucleotide biosynthesis, UDP => dTTP (M00938)
- Proline degradation, proline => glutamate (M00970)
- UDP-GlcNAc biosynthesis, prokaryotes, Fru-6P => UDP-GlcNAc (M00909)
- UDP-MurNAc biosynthesis, Fru-6P => UDP-MurNAc (M00995)
- PreQ1 biosynthesis, GTP => 7-Aminomethyl-7-deazaguanine (M00988)
- UDP-MurNAc biosynthesis, anhMurNAc => UDP-MurNAc (M00996)
- Methylcitrate cycle (M00982)
